Methionine Metabolism in an organism or community that the file does not name
Subsystem of MicrobacteriumCGR1_model (morganerobert/MEMOTE-scores-Microbacterium-sp.CGR1-Acidithiobacillus-ferroxidans), a genome-scale metabolic model of an organism or community that the file does not name. It holds 14 reactions and 12 genes.
The model file names no subsystems; reactions are grouped by the subsystem or pathway that their identifiers have in BiGG, VMH, KEGG or MetaCyc, so a group may be only a fragment of its pathway.

reaction | equation | compartment | EC | gene rule | PMID
HSERTA: Homoserine O trans acetylase | Acetyl-CoA + L-Homoserine ⇌ O Acetyl L homoserine + CoA | cytosol | 2.3.1.31 | AKG07_01765 | -
AHSERL2: O-acetylhomoserine (thiol)-lyase | O Acetyl L homoserine + Hydrogen sulfide ⇌ Acetate + H+ + L-Homocysteine | cytosol | 2.5.1.49 | AKG07_08205 | -
METB1: cystathionine gamma-synthase | O Acetyl L homoserine + L-Cysteine ⇌ Acetate + L-Cystathionine + H+ | cytosol | 2.5.1.48 | AKG07_08205 | -
CYSTL: Cystathionine b-lyase | L-Cystathionine + H2O → L-Homocysteine + Ammonium + Pyruvate | cytosol | 4.4.1.8 | AKG07_05230 or AKG07_01775 | -
AHCi: Adenosylhomocysteinase | S-Adenosyl-L-homocysteine + H2O ⇌ Adenosine + L-Homocysteine | cytosol | 3.3.1.1 | - | -
CYSTS: Cystathionine beta synthase | L-Homocysteine + L-Serine → L-Cystathionine + H2O | cytosol | 4.2.1.22 | AKG07_08210 or AKG07_08210 | -
SHSL1: O-succinylhomoserine lyase (L-cysteine) | L-Cysteine + O-Succinyl-L-homoserine ⇌ L-Cystathionine + H+ + Succinate | cytosol | 2.5.1.48 | AKG07_08205 | -
SHSL4r: O-succinylhomoserine lyase (elimination) | H2O + O-Succinyl-L-homoserine ⇌ 2-Oxobutanoate + H+ + Ammonium + Succinate | cytosol | 2.5.1.48, 4.2.99.9, 4.3.1 | AKG07_08205 | -
HCYSMT: Homocysteine S-methyltransferase | S-Adenosyl-L-methionine + L-Homocysteine → S-Adenosyl-L-homocysteine + H+ + L-Methionine | cytosol | 2.1.1, 2.1.1.10 | AKG07_11095 | -
METAT: Methionine adenosyltransferase | ATP + H2O + L-Methionine → S-Adenosyl-L-methionine + Phosphate + Diphosphate | cytosol | 2.5.1.6 | AKG07_03995 or AKG07_03995 | -
METOX1s: Methionine oxidation (spontaneous) | Hydrogen peroxide + L-Methionine ⇌ H2O + L-Methionine Sulfoxide | cytosol | - | - | -
METSOXR1: L-methionine-S-oxide reductase | L-Methionine Sulfoxide + Reduced thioredoxin → H2O + L-Methionine + Oxidized thioredoxin | cytosol | 1.8.4.13, 1.8.4.14 | (AKG07_12270 and AKG07_14325) or (AKG07_12270 and AKG07_12605) or (AKG07_12270 and AKG07_03380) or AKG07_12270 | -
METS: Methionine synthase | 5-Methyltetrahydrofolate + L-Homocysteine → H+ + L-Methionine + 5,6,7,8-Tetrahydrofolate | cytosol | 2.1.1.13 | - | -
MHPGLUT: 5 methyltetrahydropteroyltriglutamate homocysteine S methyltransferase | L-Homocysteine + 5 Methyltetrahydropteroyltri L glutamate → Tetrahydropteroyltri L glutamate + L-Methionine | cytosol | 2.1.1.14 | AKG07_16335 or AKG07_16335 | -

Genes: AKG07_08205, AKG07_05230, AKG07_01775, AKG07_08210, AKG07_11095, AKG07_01765, AKG07_03995, AKG07_12270, AKG07_14325, AKG07_12605, AKG07_03380, AKG07_16335